Aminoacyl-tRNA biosynthesis - Arthrobacter sp. Helios
KEGG pathway artl00970
Organism: Arthrobacter sp. Helios (Prokaryotes > Bacteria > Actinomycetota > Arthrobacter)
Genes are placed on KEGG's reference pathway by orthology. The organism may not use every step.
Only part of this genome's gene assignments is listed here.
Class: Genetic Information Processing > Translation

[Reactions]
L-Tyrosine => L-Tyrosyl-tRNA(Tyr). ATP + L-Tyrosine + tRNA(Tyr) <=> AMP + Diphosphate + L-Tyrosyl-tRNA(Tyr) (R02918, EC 6.1.1.1). Catalysed by tyrosyl-tRNA synthetase: tyrS (ArtHe_03885).
L-Alanine => L-Alanyl-tRNA. ATP + L-Alanine + tRNA(Ala) <=> AMP + Diphosphate + L-Alanyl-tRNA (R03038, EC 6.1.1.7). Catalysed by alanyl-tRNA synthetase: alaS (ArtHe_06850).
L-Arginine => L-Arginyl-tRNA(Arg). ATP + L-Arginine + tRNA(Arg) <=> AMP + Diphosphate + L-Arginyl-tRNA(Arg) (R03646, EC 6.1.1.19). Catalysed by arginyl-tRNA synthetase: argS (ArtHe_09010).
L-Asparaginyl-tRNA(Asn) => L-Aspartyl-tRNA(Asn). L-Asparaginyl-tRNA(Asn) + L-Glutamate + Orthophosphate + ADP <=> L-Aspartyl-tRNA(Asn) + L-Glutamine + ATP + H2O (R04212, EC 6.3.5.6). Catalysed by aspartyl-tRNA(Asn)/glutamyl-tRNA(Gln) amidotransferase subunit A: gatA (ArtHe_03070); aspartyl-tRNA(Asn)/glutamyl-tRNA(Gln) amidotransferase subunit B: gatB (ArtHe_03075); aspartyl-tRNA(Asn)/glutamyl-tRNA(Gln) amidotransferase subunit C: gatC (ArtHe_03065).
L-Cysteine => L-Cysteinyl-tRNA(Cys). ATP + L-Cysteine + tRNA(Cys) <=> AMP + Diphosphate + L-Cysteinyl-tRNA(Cys) (R03650, EC 6.1.1.16). Catalysed by cysteinyl-tRNA synthetase: cysS (ArtHe_17775).
Glutaminyl-tRNA => L-Glutamyl-tRNA(Gln). Glutaminyl-tRNA + L-Glutamate + Orthophosphate + ADP <=> L-Glutamyl-tRNA(Gln) + L-Glutamine + ATP + H2O (R03905, EC 6.3.5.7). Catalysed by aspartyl-tRNA(Asn)/glutamyl-tRNA(Gln) amidotransferase subunit A: gatA; aspartyl-tRNA(Asn)/glutamyl-tRNA(Gln) amidotransferase subunit B: gatB; aspartyl-tRNA(Asn)/glutamyl-tRNA(Gln) amidotransferase subunit C: gatC.
L-Histidine => L-Histidyl-tRNA(His). ATP + L-Histidine + tRNA(His) <=> AMP + Diphosphate + L-Histidyl-tRNA(His) (R03655, EC 6.1.1.21). Catalysed by histidyl-tRNA synthetase: hisS (ArtHe_07060).
L-Isoleucine => L-Isoleucyl-tRNA(Ile). ATP + L-Isoleucine + tRNA(Ile) <=> AMP + Diphosphate + L-Isoleucyl-tRNA(Ile) (R03656, EC 6.1.1.5). Catalysed by isoleucyl-tRNA synthetase: ileS (ArtHe_07700).
L-Leucine => L-Leucyl-tRNA. ATP + L-Leucine + tRNA(Leu) <=> AMP + Diphosphate + L-Leucyl-tRNA (R03657, EC 6.1.1.4). Catalysed by leucyl-tRNA synthetase: leuS (ArtHe_06690).
L-Lysine => L-Lysyl-tRNA. ATP + L-Lysine + tRNA(Lys) <=> AMP + Diphosphate + L-Lysyl-tRNA (R03658, EC 6.1.1.6). Catalysed by lysyl-tRNA synthetase, class II: lysS (ArtHe_15405).
L-Methionine => L-Methionyl-tRNA. ATP + L-Methionine + tRNA(Met) <=> AMP + Diphosphate + L-Methionyl-tRNA (R03659, EC 6.1.1.10). Catalysed by methionyl-tRNA synthetase: metG (ArtHe_08555).
L-Methionyl-tRNA + 10-Formyltetrahydrofolate <=> Tetrahydrofolate + N-Formylmethionyl-tRNA (R03940, EC 2.1.2.9). Catalysed by methionyl-tRNA formyltransferase: fmt (ArtHe_05085).
L-Phenylalanine => L-Phenylalanyl-tRNA(Phe). ATP + L-Phenylalanine + tRNA(Phe) <=> AMP + Diphosphate + L-Phenylalanyl-tRNA(Phe) (R03660, EC 6.1.1.20). Catalysed by phenylalanyl-tRNA synthetase alpha chain: pheS (ArtHe_03795); phenylalanyl-tRNA synthetase beta chain: pheT (ArtHe_03800).
L-Serine => L-Seryl-tRNA(Ser). ATP + L-Serine + tRNA(Ser) <=> AMP + Diphosphate + L-Seryl-tRNA(Ser) (R03662, EC 6.1.1.11). Catalysed by seryl-tRNA synthetase: serS (ArtHe_15315).
L-Threonine => L-Threonyl-tRNA(Thr). ATP + L-Threonine + tRNA(Thr) <=> AMP + Diphosphate + L-Threonyl-tRNA(Thr) (R03663, EC 6.1.1.3). Catalysed by threonyl-tRNA synthetase: thrS (ArtHe_07275).
L-Tryptophan => L-Tryptophanyl-tRNA(Trp). ATP + L-Tryptophan + tRNA(Trp) <=> AMP + Diphosphate + L-Tryptophanyl-tRNA(Trp) (R03664, EC 6.1.1.2). Catalysed by tryptophanyl-tRNA synthetase: trpS (ArtHe_02095).
L-Valine => L-Valyl-tRNA(Val). ATP + L-Valine + tRNA(Val) <=> AMP + Diphosphate + L-Valyl-tRNA(Val) (R03665, EC 6.1.1.9). Catalysed by valyl-tRNA synthetase: valS (ArtHe_07720).
L-Aspartate => L-Aspartyl-tRNA(Asp). tRNA(Asp) + L-Aspartate + ATP <=> L-Aspartyl-tRNA(Asp) + Diphosphate + AMP (R05577, EC 6.1.1.12). Catalysed by aspartyl-tRNA synthetase: aspS (ArtHe_06890).
L-Glutamate => L-Glutamyl-tRNA(Glu). tRNA(Glu) + L-Glutamate + ATP <=> L-Glutamyl-tRNA(Glu) + Diphosphate + AMP (R05578, EC 6.1.1.17). Catalysed by glutamyl-tRNA synthetase: gluQRS (ArtHe_00900), gltX (ArtHe_08475).
L-Serine => L-Seryl-tRNA(Sec). ATP + L-Serine + tRNA(Sec) <=> AMP + Diphosphate + L-Seryl-tRNA(Sec) (R08218, EC 6.1.1.11). Catalysed by seryl-tRNA synthetase: serS.
L-Seryl-tRNA(Sec) => L-Selenocysteinyl-tRNA(Sec). L-Seryl-tRNA(Sec) + Selenophosphoric acid <=> L-Selenocysteinyl-tRNA(Sec) + Orthophosphate (R08219, EC 2.9.1.1). Catalysed by L-seryl-tRNA(Ser) seleniumtransferase: selA (ArtHe_09985).

[Other genes on the map]
ArtHe_07770: tRNA-Pro [K14232]
